One subsystem of SRR9222002.asm1 (Gibbons-Lab/2021_microbiome_course_data), a genome-scale metabolic model of an organism or community that the file does not name: 3 reactions and 5 genes.
The model file names no subsystems; reactions are grouped by the subsystem or pathway that their identifiers have in BiGG, VMH, KEGG or MetaCyc, so a group may be only a fragment of its pathway.

reaction | equation | compartment | EC | gene rule | PMID
Menaquinol oxidase  71 protons | 2 H+ [cytosol] + Menaquinol 7 [cytosol] + 0.5 O2 [cytosol] => H2O [cytosol] + 2 H+ [extracellular space] + Menaquinone 7 [cytosol] | several | - | k141_54_16 or (k141_54_16 and k141_66_26 and k141_72_1) | -
FMN reductase  NADPH dependent | FMN C17H19N4O9P + H+ + NADPH => Flavin mononucleotide reduced C17H21N4O9P + NADP+ | cytosol | - | k141_21_81 | -
Nitrate reductase | 2 H+ [cytosol] + Menaquinol 7 [cytosol] + Nitrate [cytosol] => H2O [cytosol] + 2 H+ [extracellular space] + Menaquinone 7 [cytosol] + Nitrite [cytosol] | several | - | k141_42_6 | -

Subsystem: Membrane bioenergetics